A KEGG organism pathway
Organism: Bacillus velezensis NAU-B3 (Prokaryotes > Bacteria > Bacilli > Bacillus)
Derived from the reference map by orthology, which does not show that the pathway is active here.

## Reactions
- D-Glucose 1-phosphate => UDP-glucose. UTP + D-Glucose 1-phosphate <=> Diphosphate + UDP-glucose (R00289, EC 2.7.7.9). Catalysed by UTP--glucose-1-phosphate uridylyltransferase: yngB (BAPNAU_1913), gtaB (BAPNAU_3479).
- D-Glucose 1-phosphate <=> D-Glucose 6-phosphate (R08639, EC 5.4.2.2). Catalysed by phosphoglucomutase: manB (BAPNAU_2845).
- D-Glucose 1-phosphate => CDP-glucose. CTP + D-Glucose 1-phosphate <=> Diphosphate + CDP-glucose (R00956, EC 2.7.7.33). Catalysed by glucose-1-phosphate cytidylyltransferase: yfnH (BAPNAU_0676).
- D-Glucose => D-Glucose 6-phosphate. ATP + D-Glucose <=> ADP + D-Glucose 6-phosphate (R00299, EC 2.7.1.2). Catalysed by glucokinase: glcK (BAPNAU_1266).
- beta-D-Glucose 1-phosphate <=> D-Glucose 6-phosphate (R11310, EC 5.4.2.6). Catalysed by beta-phosphoglucomutase: pgcM (BAPNAU_3367).
- D-Glucose 6-phosphate <=> D-Fructose 6-phosphate (R00771, EC 5.3.1.9). Catalysed by glucose-6-phosphate isomerase: pgi (BAPNAU_3020).
- alpha,alpha'-Trehalose 6-phosphate => D-Glucose + D-Glucose 6-phosphate. H2O + alpha,alpha'-Trehalose 6-phosphate <=> D-Glucose + D-Glucose 6-phosphate (R00837, EC 3.2.1.122, 3.2.1.93). Catalysed by trehalose-6-phosphate hydrolase: treA (BAPNAU_0726); maltose-6'-phosphate glucosidase: glvA (BAPNAU_0767).
- alpha,alpha-Trehalose => alpha,alpha'-Trehalose 6-phosphate. alpha,alpha-Trehalose + Protein N(pi)-phospho-L-histidine <=> alpha,alpha'-Trehalose 6-phosphate + Protein histidine (R02780, EC 2.7.1.201). Catalysed by sugar PTS system EIIA component: ypqE (BAPNAU_1549); trehalose PTS system EIIBC or EIIBCA component: treP (BAPNAU_0725).
- Cellobiose => 6-Phospho-beta-D-glucosyl-(1,4)-D-glucose. Protein N(pi)-phospho-L-histidine + Cellobiose <=> Protein histidine + 6-Phospho-beta-D-glucosyl-(1,4)-D-glucose (R11172, EC 2.7.1.205). Catalysed by cellobiose PTS system EIIA component: licA (BAPNAU_3773), ydhN (BAPNAU_3784); cellobiose PTS system EIIB component: licB (BAPNAU_3775), ydhM (BAPNAU_3783); cellobiose PTS system EIIC component: licC1 (BAPNAU_3759), licC3 (BAPNAU_3774), ydhO (BAPNAU_3785).
- 6-Phospho-beta-D-glucosyl-(1,4)-D-glucose => D-Glucose 6-phosphate + D-Glucose. 6-Phospho-beta-D-glucosyl-(1,4)-D-glucose + H2O <=> D-Glucose + D-Glucose 6-phosphate (R00839, EC 3.2.1.86). Catalysed by 6-phospho-beta-glucosidase: celF (BAPNAU_3772); 6-phospho-beta-glucosidase: yckE (BAPNAU_0303), bglA (BAPNAU_1809), ydhP (BAPNAU_3786).
- Cellulose => Cellodextrin. Cellulose + H2O <=> Cellulose + Cellodextrin (R11307, EC 3.2.1.4). Catalysed by endoglucanase: bglC (BAPNAU_1934).
- Cellodextrin <=> Cellobiose (R11308, EC 3.2.1.4). Catalysed by endoglucanase: bglC.
- Starch <=> Dextrin + Maltose (R02112, EC 3.2.1.1, 3.2.1.133). Catalysed by alpha-amylase: amyE (BAPNAU_0269); cyclomaltodextrinase / maltogenic alpha-amylase / neopullulanase: nplT (BAPNAU_3375).
- Maltose => D-Glucose. Maltose + H2O <=> 2 D-Glucose (R00028, EC 3.2.1.20). Catalysed by alpha-glucosidase: malL3 (BAPNAU_3012).
- Maltose => D-Glucose + beta-D-Glucose 1-phosphate. Maltose + Orthophosphate <=> D-Glucose + beta-D-Glucose 1-phosphate (R01555, EC 2.4.1.8). Catalysed by maltose phosphorylase: mapA (BAPNAU_3369), mapA1 (BAPNAU_3370).
- Maltose => Maltose 6'-phosphate. Protein N(pi)-phospho-L-histidine + Maltose <=> Protein histidine + Maltose 6'-phosphate (R04111, EC 2.7.1.208). Catalysed by alpha-glucoside PTS system EIICB component: glvC (BAPNAU_0770); sugar PTS system EIIA component: ypqE.
- Maltose 6'-phosphate => D-Glucose + D-Glucose 6-phosphate. H2O + Maltose 6'-phosphate <=> D-Glucose + D-Glucose 6-phosphate (R00838, EC 3.2.1.122). Catalysed by maltose-6'-phosphate glucosidase: glvA.
- Dextrin => D-Glucose. Dextrin + H2O <=> D-Glucose + Dextrin (R01791, EC 3.2.1.10). Catalysed by oligo-1,6-glucosidase: malL1 (BAPNAU_0251), malL5 (BAPNAU_3368).
- Cyclomaltodextrin => Maltodextrin. Cyclomaltodextrin + H2O <=> Maltodextrin (R03122, EC 3.2.1.54). Catalysed by cyclomaltodextrinase / maltogenic alpha-amylase / neopullulanase: nplT.
- Maltodextrin => Maltose. Maltodextrin + H2O <=> Maltose (R11262, EC 3.2.1.1, 3.2.1.133). Catalysed by alpha-amylase: amyE; cyclomaltodextrinase / maltogenic alpha-amylase / neopullulanase: nplT.
- Sucrose => D-Glucose + D-Fructose. Sucrose + H2O <=> D-Fructose + D-Glucose (R00801, EC 3.2.1.10, 3.2.1.20, 3.2.1.26). Catalysed by oligo-1,6-glucosidase: malL1, malL5; alpha-glucosidase: malL3; beta-fructofuranosidase: cscA (BAPNAU_3363), sacA (BAPNAU_3724).
- D-Fructose => D-Fructose 6-phosphate. ATP + D-Fructose <=> ADP + D-Fructose 6-phosphate (R00760, EC 2.7.1.4). Catalysed by fructokinase: scrK (BAPNAU_0575), ydhR (BAPNAU_3787).
- Sucrose => Sucrose 6-phosphate. Sucrose + Protein N(pi)-phospho-L-histidine <=> Sucrose 6-phosphate + Protein histidine (R00811, EC 2.7.1.211). Catalysed by sucrose PTS system EIIBCA or EIIBC component: ybbF (BAPNAU_0173), sacP (BAPNAU_3725).
- Sucrose 6-phosphate => D-Fructose + D-Glucose 6-phosphate. Sucrose 6-phosphate + H2O <=> D-Fructose + D-Glucose 6-phosphate (R03921, EC 3.2.1.26). Catalysed by beta-fructofuranosidase: cscA, sacA.
- Isomaltose => D-Glucose. Isomaltose + H2O <=> alpha-D-Glucose + D-Glucose (R01718, EC 3.2.1.10). Catalysed by oligo-1,6-glucosidase: malL1, malL5.
- Sucrose => Levan + D-Glucose. D-Glucose + Levan <=> Sucrose + Levan (R05140, EC 2.4.1.10). Catalysed by levansucrase: sacB (BAPNAU_3951).
- Levan <=> Levanbiose (R11311, EC 3.2.1.65). Catalysed by levanase: sacC (BAPNAU_3952).

This pathway is Starch and sucrose metabolism - Bacillus velezensis NAU-B3.
KEGG pathway bamb00500
Class: Metabolism > Carbohydrate metabolism
